Alanine and aspartate metabolism in Klebsiella pneumoniae subsp pneumoniae KPNIH5
Subsystem of AGORA2 Klebsiella pneumoniae subsp pneumoniae KPNIH5, a genome-scale metabolic model of Klebsiella pneumoniae subsp pneumoniae KPNIH5, version 2.01. It holds 14 reactions and 29 genes.
Reactions are grouped by the subsystem they have in other AGORA2 strains.

1. Alanine glyoxylate aminotransferase (irreversible), EC 2.6.1.44
   L-alanine + glyoxylate => Glycine + Pyruvate  (cytoplasm)
   Genes: KPNIH5_RS12415 and KPNIH5_RS12415

2. Alanine Racemase, EC 5.1.1.1
   L-alanine <=> D-alanine  (cytoplasm)
   Genes: 1087444.3.1475.peg or 1087444.3.2590.peg

3. D-alanine--D-alanine ligase (EC 6.3.2.4)
   2 D-alanine + ATP => ADP + D-Alanyl-D-alanine + proton + hydrogenphosphate  (cytoplasm)

4. D-Amino acid dehydrogenase, EC 1.4.99.1
   D-alanine + Flavin adenine dinucleotide oxidized + Water => Flavin adenine dinucleotide reduced + Ammonium + Pyruvate  (cytoplasm)
   Genes: KPNIH5_RS13805 or WP_002910888.1 or KPNIH5_RS20390

5. N-Acetyl-L-Aspartate Amidohydrolase, EC 3.5.1.15
   N-acetyl-L-aspartate(2-) + Water => Acetate + L-aspartate  (cytoplasm)
   Genes: KPNIH5_RS04145 or WP_002898927.1

6. Argininosuccinate Synthase, EC 6.3.4.5
   L-aspartate + ATP + L-citrulline => AMP + N(omega)-(L-Arginino)succinate + proton + Diphosphate  (cytoplasm)
   Genes: 1087444.3.189_23.peg

7. Argininosuccinate Lyase, EC 4.3.2.1
   N(omega)-(L-Arginino)succinate <=> L-arginine + Fumarate  (cytoplasm)
   Genes: 1087444.3.3096_26.peg or 1087444.3.748_25.peg

8. Asparagine Synthase (Glutamine-Hydrolysing), EC 6.3.5.4
   L-aspartate + ATP + L-glutamine + Water => AMP + L-asparagine + L-glutamate + proton + Diphosphate  (cytoplasm)
   Genes: 1087444.3.4224_11.peg

9. L Aspartate ammonia ligase ADP forming
   L-aspartate + ATP + Ammonium <=> ADP + L-asparagine + proton + hydrogenphosphate  (cytoplasm)
   Genes: KPNIH5_RS27570

10. L-Asparagine:hydroxylamine gamma-aspartyltransferase
   L-asparagine + proton + Hydroxylamine <=> L-Aspartylhydroxamate + Ammonium  (cytoplasm)
   Genes: WP_004198770.1 or WP_002894943.1

11. L-Asparagine Amidohydrolase / Cyanoamino Acid Metabolism / Nitrogen Metabolism Ec:3.5.1.1 Ec:3.5.1.38
   L-asparagine + Water => L-aspartate + Ammonium  (cytoplasm)
   Genes: 1087444.3.4806_16.peg or 1087444.3.776_15.peg

12. asparagine synthetase, EC 6.3.1.1
   L-aspartate + ATP + Ammonium => AMP + L-asparagine + proton + Diphosphate  (cytoplasm)
   Genes: 1087444.3.2997.peg

13. L-aspartase, EC 4.3.1.1
   L-aspartate => Fumarate + Ammonium  (cytoplasm)
   Genes: KPNIH5_RS03240 or WP_002885424.1

14. Aspartate Transaminase, EC 2.6.1.1
   2-Oxoglutarate + L-aspartate <=> L-glutamate + Oxaloacetate  (cytoplasm)
   Genes: 1087444.3.15.peg or 1087444.3.1927.peg or 1087444.3.2376.peg or 1087444.3.2687.peg or 1087444.3.5320.peg or 1087444.3.5321.peg or 1087444.3.582.peg or 1087444.3.895.peg or 1087444.3.913.peg